One subsystem of Path2Models BMID000000140682, a genome-scale metabolic model of Zygosaccharomyces rouxii (strain ATCC 2623 / CBS 732 / NBRC 1130 / NCYC 568 / NRRL Y-229): 4 reactions and 6 genes.
The model assigns no subsystems; reactions are grouped by the KEGG pathway of their KEGG reaction, so a group may be only a fragment of its pathway. Arrows are two-way because the pipeline did not curate directions.

1. L-Phenylalanine:2-oxoglutarate aminotransferase, EC 2.6.1.1, 2.6.1.24, 2.6.1.42, 2.6.1.5, 2.6.1.57, 2.6.1.58, 2.6.1.60, 2.6.1.7, 2.6.1.9
   2-oxoglutarate + L-phenylalanine ⇌ keto-phenylpyruvate + L-glutamate  (intracellular)
   Genes: ZYRO0C06028g or ZYRO0A01672g or ZYRO0B09350g or ZYRO0G03278g or ZYRO0G05346g

2. L-phenylalanine:pyruvate aminotransferase, EC 2.6.1.58
   pyruvate + L-phenylalanine ⇌ keto-phenylpyruvate + L-alanine zwitterion  (intracellular)
   Genes: ZYRO0G05346g or ZYRO0A01672g or ZYRO0B09350g or ZYRO0C06028g or ZYRO0G03278g

3. primary-amine oxidase, EC 1.4.3.21, 1.4.3.6
   H(+) + NH4(+) + 1-methylpyrrolinium + hydrogen peroxide ⇌ H(+) + N-methylputrescinium(2+) + dioxygen  (intracellular)
   Genes: ZYRO0B02112g

4. primary-amine oxidase, EC 1.4.3.21
   H(+) + H2O + dioxygen + cadaverine ⇌ H(+) + NH4(+) + hydrogen peroxide + 5-aminopentanal  (intracellular)
   Genes: ZYRO0B02112g

Genes: ZYRO0C06028g, ZYRO0A01672g, ZYRO0B09350g, ZYRO0G03278g, ZYRO0G05346g, ZYRO0B02112g

Subsystem: Tropane, piperidine and pyridine alkaloid biosynthesis